Alanine and aspartate metabolism in Enterococcus faecalis ERV81
Subsystem of AGORA2 Enterococcus faecalis ERV81, a genome-scale metabolic model of Enterococcus faecalis ERV81, version 2.01. It holds 8 reactions and 9 genes.

- N(omega)-(L-Arginino)succinate <-> L-arginine + Fumarate in the cytosol. Argininosuccinate Lyase (EC 4.3.2.1), encoded by 1134798.3.1008_25.peg.
- N-acetyl-L-aspartate(2-) + H2O -> Acetate + L-aspartate in the cytosol. N-Acetyl-L-Aspartate Amidohydrolase (EC 3.5.1.15), encoded by HMPREF1341_RS11115.
- L-aspartate + H+ <-> L-alanine + CO2 in the cytosol. L-aspartate 4-carboxy-lyase (L-alanine-forming) (EC 4.1.1.12), encoded by 1134798.3.2356.peg.
- L-alanine + glyoxylate -> Glycine + Pyruvate in the cytosol. Alanine glyoxylate aminotransferase (irreversible) (EC 2.6.1.44), encoded by HMPREF1341_RS10200 and HMPREF1341_RS10200.
- L-alanine <-> D-alanine in the cytosol. Alanine Racemase (EC 5.1.1.1), encoded by 1134798.3.176.peg.
- 2 D-alanine + ATP -> ADP + D-Alanyl-D-alanine + H+ + phosphate in the cytosol. D-alanine--D-alanine ligase (EC 6.3.2.4), no gene assigned.
- 2-Oxoglutarate + L-aspartate <-> L-glutamate + Oxaloacetate in the cytosol. Aspartate Transaminase (EC 2.6.1.1), encoded by 1134798.3.1018.peg or 1134798.3.667.peg or 1134798.3.725.peg.
- L-asparagine + H2O -> L-aspartate + Ammonium in the cytosol. L-Asparagine Amidohydrolase / Cyanoamino Acid Metabolism / Nitrogen Metabolism Ec:3.5.1.1 Ec:3.5.1.38, encoded by 1134798.3.2106_15.peg.